BV (cumbof/muODE): pentose phosphate pathway (non-oxidative branch)
Organism: an organism or community that the file does not name
14 reactions and 3 genes.

reaction | equation | compartment | EC | gene rule | PMID
Ribulose Phosphate 3 Epimerase | L-ribulose-5-phosphate ⇌ L-Xylulose 5-phosphate | cytosol | 5.1.3.1 | CP000139_1_53 | -
D-ribose-5-phosphate aldose-ketose-isomerase | ribose-5-phosphate ⇌ D-Ribulose5-phosphate | cytosol | 5.3.1.6 | - | -
D-Ribulose-5-phosphate 3-epimerase | D-Ribulose5-phosphate ⇌ D-Xylulose5-phosphate | cytosol | 5.1.3.1 | CP000139_1_53 | -
D-Fructose 6-phosphate:D-glyceraldehyde-3-phosphate glycolaldehyde transferase | D-fructose-6-phosphate + Glyceraldehyde3-phosphate ⇌ D-Xylulose5-phosphate + D-Erythrose4-phosphate | cytosol | 2.2.1.1 | CP000139_1_2335 | -
Sedoheptulose-7-phosphate:D-glyceraldehyde-3-phosphate glycolaldehyde transferase | Glyceraldehyde3-phosphate + Sedoheptulose7-phosphate ⇌ ribose-5-phosphate + D-Xylulose5-phosphate | cytosol | 2.2.1.1 | CP000139_1_2335 | -
sedoheptulose-7-phosphate:D-glyceraldehyde-3-phosphate glycolaldehydetransferase | ribose-5-phosphate + Aminofructose 6-phosphate ⇌ Sedoheptulose7-phosphate + Iminoerythrose 4-phosphate | cytosol | 2.2.1.1 | CP000139_1_2335 | -
sedoheptulose-7-phosphate:D-glyceraldehyde-3-phosphate glyceronetransferase | Glyceraldehyde3-phosphate + Sedoheptulose7-phosphate ⇌ D-fructose-6-phosphate + D-Erythrose4-phosphate | cytosol | 2.2.1.2 | CP000139_1_3364 | -
beta-D-Fructose 6-phosphate:D-glyceraldehyde-3-phosphate glycolaldehyde transferase | Glyceraldehyde3-phosphate + 6-O-phosphonato-beta-D-fructofuranose ⇌ D-Xylulose5-phosphate + D-Erythrose4-phosphate | cytosol | 2.2.1.1 | CP000139_1_2335 | -
D-xylulose-5-phosphate:thiamin diphosphate glycolaldehydetransferase | TPP + D-Xylulose5-phosphate ⇌ Glyceraldehyde3-phosphate + 2-(1,2-Dihydroxyethyl)-TPP | cytosol | 2.2.1.1 | CP000139_1_2335 | -
Sedoheptulose-7-phosphate:D-glyceraldehyde-3-phosphate glycolaldehyde transferase | Glyceraldehyde3-phosphate + Sedoheptulose7-phosphate ⇌ D-Xylulose5-phosphate + alpha-D-Ribose 5-phosphate | cytosol | 2.2.1.1 | CP000139_1_2335 | -
D-ribose-5-phosphate aldose-ketose-isomerase | alpha-D-Ribose 5-phosphate ⇌ D-Ribulose5-phosphate | cytosol | 5.3.1.6 | - | -
sedoheptulose-7-phosphate:D-glyceraldehyde-3-phosphate glycolaldehydetransferase | Aminofructose 6-phosphate + alpha-D-Ribose 5-phosphate ⇌ Sedoheptulose7-phosphate + Iminoerythrose 4-phosphate | cytosol | 2.2.1.1 | CP000139_1_2335 | -
D-Sedoheptulose-7-phosphate:thiamin diphosphate glycolaldehydetransferase | TPP + Sedoheptulose7-phosphate ⇌ ribose-5-phosphate + 2-(1,2-Dihydroxyethyl)-TPP | cytosol | 2.2.1.1 | CP000139_1_2335 | -
D-Sedoheptulose-7-phosphate:thiamin diphosphate glycolaldehydetransferase | TPP + Sedoheptulose7-phosphate ⇌ 2-(1,2-Dihydroxyethyl)-TPP + alpha-D-Ribose 5-phosphate | cytosol | 2.2.1.1 | CP000139_1_2335 | -

Genes: CP000139_1_2335, CP000139_1_53, CP000139_1_3364